Thiamine metabolism in an organism or community that the file does not name
Subsystem of SRR9220579.asm1 (Gibbons-Lab/2021_microbiome_course_data), a genome-scale metabolic model of an organism or community that the file does not name. It holds 4 reactions and 3 genes.
The model file names no subsystems; reactions are grouped by the subsystem or pathway that their identifiers have in BiGG, VMH, KEGG or MetaCyc, so a group may be only a fragment of its pathway.

reaction | equation | compartment | EC | gene rule | PMID
AHMMPS: 4 amino 5 hydroxymethyl 2 methylpyrimidine synthetase | 5-amino-1-(5-phospho-D-ribosyl)imidazole + 2 H+ -> 4-Amino-5-hydroxymethyl-2-methylpyrimidine + Glycolaldehyde + Phosphate | cytosol | - | k141_703_15 | -
THZSN_1: Thiazole synthesis from xylulose | L-Cysteine + 1-deoxy-D-xylulose + Oxidized ferredoxin + L-Tyrosine -> 4-Hydroxy-benzyl alcohol + 4-Methyl-5-(2-hydroxyethyl)-thiazole + CO2 + Reduced ferredoxin + H2O + 2 H+ + Ammonium + Pyruvate | cytosol | - | k141_703_11 | -
TMDPK: Thiamine diphosphokinase | ATP + Thiamin -> AMP + H+ + Thiamine diphosphate | cytosol | 2.7.6.2 | k141_853_1 | -
TMN: Thiaminase | H2O + Thiamin -> 4-Amino-5-hydroxymethyl-2-methylpyrimidine + 4-Methyl-5-(2-hydroxyethyl)-thiazole + H+ | cytosol | 3.5.99.2 | - | -

Genes: k141_703_15, k141_703_11, k141_853_1